AGORA2 Staphylococcus aureus subsp aureus Mu50 omega: Butanoate metabolism
Organism: Staphylococcus aureus subsp aureus Mu50 omega
5 reactions and 5 genes.

reaction | equation | compartment | EC | gene rule | PMID
ACLDC: acetolactate decarboxylase | (S)-2-Acetolactate + H+ => (R)-Acetoin + CO2 | cytosol | 4.1.1.5 | C59_RS12130 or C59_RS14250 | -
ACTNDH: acetoin dehydrogenase complex | (R)-Acetoin + CoA + NAD+ <=> Acetaldehyde + Acetyl-CoA + H+ + NADH | cytosol | 2.3.1.190 | - | -
BTDD_RR: R R butanediol dehydrogenase | R R 2 3 Butanediol + NAD+ <=> (R)-Acetoin + H+ + NADH | cytosol | 1.1.1.4 | C59_RS00645 | -
ACOAD1: acyl-CoA dehydrogenase (butanoyl-CoA) | crotonoyl-CoA(4-) + H+ + NADH <=> Butanoyl-CoA + NAD+ | cytosol | 1.3.8.1 | C59_RS12540 or C59_RS00890 | -
ACOAD2: acyl-CoA dehydrogenase (hexanoyl-CoA) | H+ + trans-Hex-2-enoyl-CoA + NADH <=> Hexanoyl-CoA (n-C6:0CoA) + NAD+ | cytosol | 1.3.8.1 | C59_RS00890 or C59_RS12540 | -

Genes: C59_RS12130, C59_RS14250, C59_RS12540, C59_RS00890, C59_RS00645